Transport [erm, lp] in Saccharomyces cerevisiae S288C
Subsystem of The Consensus Genome-Scale Metabolic Model of Yeast (hongzhonglu/digital_cell_course), a genome-scale metabolic model of Saccharomyces cerevisiae S288C. It holds 78 reactions.

1. laurate transport, ER membrane-lipid particle (r_3681)
   laurate [endoplasmic reticulum membrane] ⇌ laurate [lipid particle]

2. myristate transport, ER membrane-lipid particle (r_3682)
   myristate [endoplasmic reticulum membrane] ⇌ myristate [lipid particle]

3. lignoceric acid transport, ER membrane-lipid particle (r_3683)
   lignoceric acid [endoplasmic reticulum membrane] ⇌ lignoceric acid [lipid particle]

4. cerotic acid transport, ER membrane-lipid particle (r_3684)
   cerotic acid [endoplasmic reticulum membrane] ⇌ cerotic acid [lipid particle]

5. TAG (1-16:0, 2-16:1, 3-16:0) transport, ER membrane-lipid particle (r_3685)
   triglyceride (1-16:0, 2-16:1, 3-16:0) [endoplasmic reticulum membrane] ⇌ triglyceride (1-16:0, 2-16:1, 3-16:0) [lipid particle]

6. TAG (1-16:0, 2-16:1, 3-16:1) transport, ER membrane-lipid particle (r_3686)
   triglyceride (1-16:0, 2-16:1, 3-16:1) [endoplasmic reticulum membrane] ⇌ triglyceride (1-16:0, 2-16:1, 3-16:1) [lipid particle]

7. TAG (1-16:0, 2-16:1, 3-18:0) transport, ER membrane-lipid particle (r_3687)
   triglyceride (1-16:0, 2-16:1, 3-18:0) [endoplasmic reticulum membrane] ⇌ triglyceride (1-16:0, 2-16:1, 3-18:0) [lipid particle]

8. TAG (1-16:0, 2-16:1, 3-18:1) transport, ER membrane-lipid particle (r_3688)
   triglyceride (1-16:0, 2-16:1, 3-18:1) [endoplasmic reticulum membrane] ⇌ triglyceride (1-16:0, 2-16:1, 3-18:1) [lipid particle]

9. TAG (1-16:1, 2-16:1, 3-16:0) transport, ER membrane-lipid particle (r_3689)
   triglyceride (1-16:1, 2-16:1, 3-16:0) [endoplasmic reticulum membrane] ⇌ triglyceride (1-16:1, 2-16:1, 3-16:0) [lipid particle]

10. TAG (1-16:1, 2-16:1, 3-16:1) transport, ER membrane-lipid particle (r_3690)
   triglyceride (1-16:1, 2-16:1, 3-16:1) [endoplasmic reticulum membrane] ⇌ triglyceride (1-16:1, 2-16:1, 3-16:1) [lipid particle]

11. TAG (1-16:1, 2-16:1, 3-18:0) transport, ER membrane-lipid particle (r_3691)
   triglyceride (1-16:1, 2-16:1, 3-18:0) [endoplasmic reticulum membrane] ⇌ triglyceride (1-16:1, 2-16:1, 3-18:0) [lipid particle]

12. TAG (1-16:1, 2-16:1, 3-18:1) transport, ER membrane-lipid particle (r_3692)
   triglyceride (1-16:1, 2-16:1, 3-18:1) [endoplasmic reticulum membrane] ⇌ triglyceride (1-16:1, 2-16:1, 3-18:1) [lipid particle]

13. TAG (1-18:0, 2-16:1, 3-16:0) transport, ER membrane-lipid particle (r_3693)
   triglyceride (1-18:0, 2-16:1, 3-16:0) [endoplasmic reticulum membrane] ⇌ triglyceride (1-18:0, 2-16:1, 3-16:0) [lipid particle]

14. TAG (1-18:0, 2-16:1, 3-16:1) transport, ER membrane-lipid particle (r_3694)
   triglyceride (1-18:0, 2-16:1, 3-16:1) [endoplasmic reticulum membrane] ⇌ triglyceride (1-18:0, 2-16:1, 3-16:1) [lipid particle]

15. TAG (1-18:0, 2-16:1, 3-18:0) transport, ER membrane-lipid particle (r_3695)
   triglyceride (1-18:0, 2-16:1, 3-18:0) [endoplasmic reticulum membrane] ⇌ triglyceride (1-18:0, 2-16:1, 3-18:0) [lipid particle]

16. TAG (1-18:0, 2-16:1, 3-18:1) transport, ER membrane-lipid particle (r_3696)
   triglyceride (1-18:0, 2-16:1, 3-18:1) [endoplasmic reticulum membrane] ⇌ triglyceride (1-18:0, 2-16:1, 3-18:1) [lipid particle]

17. TAG (1-18:1, 2-16:1, 3-16:0) transport, ER membrane-lipid particle (r_3697)
   triglyceride (1-18:1, 2-16:1, 3-16:0) [endoplasmic reticulum membrane] ⇌ triglyceride (1-18:1, 2-16:1, 3-16:0) [lipid particle]

18. TAG (1-18:1, 2-16:1, 3-16:1) transport, ER membrane-lipid particle (r_3698)
   triglyceride (1-18:1, 2-16:1, 3-16:1) [endoplasmic reticulum membrane] ⇌ triglyceride (1-18:1, 2-16:1, 3-16:1) [lipid particle]

19. TAG (1-18:1, 2-16:1, 3-18:0) transport, ER membrane-lipid particle (r_3699)
   triglyceride (1-18:1, 2-16:1, 3-18:0) [endoplasmic reticulum membrane] ⇌ triglyceride (1-18:1, 2-16:1, 3-18:0) [lipid particle]

20. TAG (1-18:1, 2-16:1, 3-18:1) transport, ER membrane-lipid particle (r_3700)
   triglyceride (1-18:1, 2-16:1, 3-18:1) [endoplasmic reticulum membrane] ⇌ triglyceride (1-18:1, 2-16:1, 3-18:1) [lipid particle]

21. TAG (1-16:0, 2-18:1, 3-16:0) transport, ER membrane-lipid particle (r_3701)
   triglyceride (1-16:0, 2-18:1, 3-16:0) [endoplasmic reticulum membrane] ⇌ triglyceride (1-16:0, 2-18:1, 3-16:0) [lipid particle]

22. TAG (1-16:0, 2-18:1, 3-16:1) transport, ER membrane-lipid particle (r_3702)
   triglyceride (1-16:0, 2-18:1, 3-16:1) [endoplasmic reticulum membrane] ⇌ triglyceride (1-16:0, 2-18:1, 3-16:1) [lipid particle]

23. TAG (1-16:0, 2-18:1, 3-18:0) transport, ER membrane-lipid particle (r_3703)
   triglyceride (1-16:0, 2-18:1, 3-18:0) [endoplasmic reticulum membrane] ⇌ triglyceride (1-16:0, 2-18:1, 3-18:0) [lipid particle]

24. TAG (1-16:0, 2-18:1, 3-18:1) transport, ER membrane-lipid particle (r_3704)
   triglyceride (1-16:0, 2-18:1, 3-18:1) [endoplasmic reticulum membrane] ⇌ triglyceride (1-16:0, 2-18:1, 3-18:1) [lipid particle]

25. TAG (1-16:1, 2-18:1, 3-16:0) transport, ER membrane-lipid particle (r_3705)
   triglyceride (1-16:1, 2-18:1, 3-16:0) [endoplasmic reticulum membrane] ⇌ triglyceride (1-16:1, 2-18:1, 3-16:0) [lipid particle]

26. TAG (1-16:1, 2-18:1, 3-16:1) transport, ER membrane-lipid particle (r_3706)
   triglyceride (1-16:1, 2-18:1, 3-16:1) [endoplasmic reticulum membrane] ⇌ triglyceride (1-16:1, 2-18:1, 3-16:1) [lipid particle]

27. TAG (1-16:1, 2-18:1, 3-18:0) transport, ER membrane-lipid particle (r_3707)
   triglyceride (1-16:1, 2-18:1, 3-18:0) [endoplasmic reticulum membrane] ⇌ triglyceride (1-16:1, 2-18:1, 3-18:0) [lipid particle]

28. TAG (1-16:1, 2-18:1, 3-18:1) transport, ER membrane-lipid particle (r_3708)
   triglyceride (1-16:1, 2-18:1, 3-18:1) [endoplasmic reticulum membrane] ⇌ triglyceride (1-16:1, 2-18:1, 3-18:1) [lipid particle]

29. TAG (1-18:0, 2-18:1, 3-16:0) transport, ER membrane-lipid particle (r_3709)
   triglyceride (1-18:0, 2-18:1, 3-16:0) [endoplasmic reticulum membrane] ⇌ triglyceride (1-18:0, 2-18:1, 3-16:0) [lipid particle]

30. TAG (1-18:0, 2-18:1, 3-16:1) transport, ER membrane-lipid particle (r_3710)
   triglyceride (1-18:0, 2-18:1, 3-16:1) [endoplasmic reticulum membrane] ⇌ triglyceride (1-18:0, 2-18:1, 3-16:1) [lipid particle]

31. TAG (1-18:0, 2-18:1, 3-18:0) transport, ER membrane-lipid particle (r_3711)
   triglyceride (1-18:0, 2-18:1, 3-18:0) [endoplasmic reticulum membrane] ⇌ triglyceride (1-18:0, 2-18:1, 3-18:0) [lipid particle]

32. TAG (1-18:0, 2-18:1, 3-18:1) transport, ER membrane-lipid particle (r_3712)
   triglyceride (1-18:0, 2-18:1, 3-18:1) [endoplasmic reticulum membrane] ⇌ triglyceride (1-18:0, 2-18:1, 3-18:1) [lipid particle]

33. TAG (1-18:1, 2-18:1, 3-16:0) transport, ER membrane-lipid particle (r_3713)
   triglyceride (1-18:1, 2-18:1, 3-16:0) [endoplasmic reticulum membrane] ⇌ triglyceride (1-18:1, 2-18:1, 3-16:0) [lipid particle]

34. TAG (1-18:1, 2-18:1, 3-16:1) transport, ER membrane-lipid particle (r_3714)
   triglyceride (1-18:1, 2-18:1, 3-16:1) [endoplasmic reticulum membrane] ⇌ triglyceride (1-18:1, 2-18:1, 3-16:1) [lipid particle]

35. TAG (1-18:1, 2-18:1, 3-18:0) transport, ER membrane-lipid particle (r_3715)
   triglyceride (1-18:1, 2-18:1, 3-18:0) [endoplasmic reticulum membrane] ⇌ triglyceride (1-18:1, 2-18:1, 3-18:0) [lipid particle]

36. TAG (1-18:1, 2-18:1, 3-18:1) transport, ER membrane-lipid particle (r_3716)
   triglyceride (1-18:1, 2-18:1, 3-18:1) [endoplasmic reticulum membrane] ⇌ triglyceride (1-18:1, 2-18:1, 3-18:1) [lipid particle]

37. episterol transport, ER membrane-lipid particle (r_3717)
   episterol [endoplasmic reticulum membrane] ⇌ episterol [lipid particle]

38. fecosterol transport, ER membrane-lipid particle (r_3718)
   fecosterol [endoplasmic reticulum membrane] ⇌ fecosterol [lipid particle]

39. lanosterol transport, ER membrane-lipid particle (r_3719)
   lanosterol [endoplasmic reticulum membrane] ⇌ lanosterol [lipid particle]

40. zymosterol transport, ER membrane-lipid particle (r_3720)
   zymosterol [endoplasmic reticulum membrane] ⇌ zymosterol [lipid particle]

41. ergosteryl palmitoleate transport, ER membrane-lipid particle (r_3721)
   ergosteryl palmitoleate [endoplasmic reticulum membrane] ⇌ ergosteryl palmitoleate [lipid particle]

42. ergosteryl oleate transport, ER membrane-lipid particle (r_3722)
   ergosteryl oleate [endoplasmic reticulum membrane] ⇌ ergosteryl oleate [lipid particle]

43. episteryl palmitoleate transport, ER membrane-lipid particle (r_3723)
   episteryl palmitoleate [endoplasmic reticulum membrane] ⇌ episteryl palmitoleate [lipid particle]

44. episteryl oleate transport, ER membrane-lipid particle (r_3724)
   episteryl oleate [endoplasmic reticulum membrane] ⇌ episteryl oleate [lipid particle]

45. fecosteryl palmitoleate transport, ER membrane-lipid particle (r_3725)
   fecosteryl palmitoleate [endoplasmic reticulum membrane] ⇌ fecosteryl palmitoleate [lipid particle]

46. fecosteryl oleate transport, ER membrane-lipid particle (r_3726)
   fecosteryl oleate [endoplasmic reticulum membrane] ⇌ fecosteryl oleate [lipid particle]

47. lanosteryl palmitoleate transport, ER membrane-lipid particle (r_3727)
   lanosteryl palmitoleate [endoplasmic reticulum membrane] ⇌ lanosteryl palmitoleate [lipid particle]

48. lanosteryl oleate transport, ER membrane-lipid particle (r_3728)
   lanosteryl oleate [endoplasmic reticulum membrane] ⇌ lanosteryl oleate [lipid particle]

49. zymosteryl palmitoleate transport, ER membrane-lipid particle (r_3729)
   zymosteryl palmitoleate [endoplasmic reticulum membrane] ⇌ zymosteryl palmitoleate [lipid particle]

50. zymosteryl oleate transport, ER membrane-lipid particle (r_3730)
   zymosteryl oleate [endoplasmic reticulum membrane] ⇌ zymosteryl oleate [lipid particle]

51. phosphatidylcholine (1-16:0, 2-16:1) transport, ER membrane-lipid particle (r_3731)
   phosphatidylcholine (1-16:0, 2-16:1) [endoplasmic reticulum membrane] ⇌ phosphatidylcholine (1-16:0, 2-16:1) [lipid particle]

52. phosphatidylcholine (1-16:1, 2-16:1) transport, ER membrane-lipid particle (r_3732)
   phosphatidylcholine (1-16:1, 2-16:1) [endoplasmic reticulum membrane] ⇌ phosphatidylcholine (1-16:1, 2-16:1) [lipid particle]

53. phosphatidylcholine (1-18:0, 2-16:1) transport, ER membrane-lipid particle (r_3733)
   phosphatidylcholine (1-18:0, 2-16:1) [endoplasmic reticulum membrane] ⇌ phosphatidylcholine (1-18:0, 2-16:1) [lipid particle]

54. phosphatidylcholine (1-18:1, 2-16:1) transport, ER membrane-lipid particle (r_3734)
   phosphatidylcholine (1-18:1, 2-16:1) [endoplasmic reticulum membrane] ⇌ phosphatidylcholine (1-18:1, 2-16:1) [lipid particle]

55. phosphatidylcholine (1-16:0, 2-18:1) transport, ER membrane-lipid particle (r_3735)
   phosphatidylcholine (1-16:0, 2-18:1) [endoplasmic reticulum membrane] ⇌ phosphatidylcholine (1-16:0, 2-18:1) [lipid particle]

56. phosphatidylcholine (1-16:1, 2-18:1) transport, ER membrane-lipid particle (r_3736)
   phosphatidylcholine (1-16:1, 2-18:1) [endoplasmic reticulum membrane] ⇌ phosphatidylcholine (1-16:1, 2-18:1) [lipid particle]

57. phosphatidylcholine (1-18:0, 2-18:1) transport, ER membrane-lipid particle (r_3737)
   phosphatidylcholine (1-18:0, 2-18:1) [endoplasmic reticulum membrane] ⇌ phosphatidylcholine (1-18:0, 2-18:1) [lipid particle]

58. phosphatidylcholine (1-18:1, 2-18:1) transport, ER membrane-lipid particle (r_3738)
   phosphatidylcholine (1-18:1, 2-18:1) [endoplasmic reticulum membrane] ⇌ phosphatidylcholine (1-18:1, 2-18:1) [lipid particle]

59. phosphatidylethanolamine (1-16:0, 2-16:1) transport, ER membrane-lipid particle (r_3739)
   phosphatidylethanolamine (1-16:0, 2-16:1) [endoplasmic reticulum membrane] ⇌ phosphatidylethanolamine (1-16:0, 2-16:1) [lipid particle]

60. phosphatidylethanolamine (1-16:1, 2-16:1) transport, ER membrane-lipid particle (r_3740)
   phosphatidylethanolamine (1-16:1, 2-16:1) [endoplasmic reticulum membrane] ⇌ phosphatidylethanolamine (1-16:1, 2-16:1) [lipid particle]

61. phosphatidylethanolamine (1-18:0, 2-16:1) transport, ER membrane-lipid particle (r_3741)
   phosphatidylethanolamine (1-18:0, 2-16:1) [endoplasmic reticulum membrane] ⇌ phosphatidylethanolamine (1-18:0, 2-16:1) [lipid particle]

62. phosphatidylethanolamine (1-18:1, 2-16:1) transport, ER membrane-lipid particle (r_3742)
   phosphatidylethanolamine (1-18:1, 2-16:1) [endoplasmic reticulum membrane] ⇌ phosphatidylethanolamine (1-18:1, 2-16:1) [lipid particle]

63. phosphatidylethanolamine (1-16:0, 2-18:1) transport, ER membrane-lipid particle (r_3743)
   phosphatidylethanolamine (1-16:0, 2-18:1) [endoplasmic reticulum membrane] ⇌ phosphatidylethanolamine (1-16:0, 2-18:1) [lipid particle]

64. phosphatidylethanolamine (1-16:1, 2-18:1) transport, ER membrane-lipid particle (r_3744)
   phosphatidylethanolamine (1-16:1, 2-18:1) [endoplasmic reticulum membrane] ⇌ phosphatidylethanolamine (1-16:1, 2-18:1) [lipid particle]

65. phosphatidylethanolamine (1-18:0, 2-18:1) transport, ER membrane-lipid particle (r_3745)
   phosphatidylethanolamine (1-18:0, 2-18:1) [endoplasmic reticulum membrane] ⇌ phosphatidylethanolamine (1-18:0, 2-18:1) [lipid particle]

66. phosphatidylethanolamine (1-18:1, 2-18:1) transport, ER membrane-lipid particle (r_3746)
   phosphatidylethanolamine (1-18:1, 2-18:1) [endoplasmic reticulum membrane] ⇌ phosphatidylethanolamine (1-18:1, 2-18:1) [lipid particle]

67. 1-acylglycerophosphocholine (16:0) transport, ER membrane-lipid particle (r_3747)
   1-acylglycerophosphocholine (16:0) [endoplasmic reticulum membrane] ⇌ 1-acylglycerophosphocholine (16:0) [lipid particle]

68. 1-acylglycerophosphocholine (16:1) transport, ER membrane-lipid particle (r_3748)
   1-acylglycerophosphocholine (16:1) [endoplasmic reticulum membrane] ⇌ 1-acylglycerophosphocholine (16:1) [lipid particle]

69. 1-acylglycerophosphocholine (18:0) transport, ER membrane-lipid particle (r_3749)
   1-acylglycerophosphocholine (18:0) [endoplasmic reticulum membrane] ⇌ 1-acylglycerophosphocholine (18:0) [lipid particle]

70. 1-acylglycerophosphocholine (18:1) transport, ER membrane-lipid particle (r_3750)
   1-acylglycerophosphocholine (18:1) [endoplasmic reticulum membrane] ⇌ 1-acylglycerophosphocholine (18:1) [lipid particle]

71. 1-acylglycerophosphoethanolamine (16:0) transport, ER membrane-lipid particle (r_3751)
   1-acylglycerophosphoethanolamine (16:0) [endoplasmic reticulum membrane] ⇌ 1-acylglycerophosphoethanolamine (16:0) [lipid particle]

72. 1-acylglycerophosphoethanolamine (16:1) transport, ER membrane-lipid particle (r_3752)
   1-acylglycerophosphoethanolamine (16:1) [endoplasmic reticulum membrane] ⇌ 1-acylglycerophosphoethanolamine (16:1) [lipid particle]

73. 1-acylglycerophosphoethanolamine (18:0) transport, ER membrane-lipid particle (r_3753)
   1-acylglycerophosphoethanolamine (18:0) [endoplasmic reticulum membrane] ⇌ 1-acylglycerophosphoethanolamine (18:0) [lipid particle]

74. 1-acylglycerophosphoethanolamine (18:1) transport, ER membrane-lipid particle (r_3754)
   1-acylglycerophosphoethanolamine (18:1) [endoplasmic reticulum membrane] ⇌ 1-acylglycerophosphoethanolamine (18:1) [lipid particle]

75. phosphatidate (1-16:0, 2-18:1) transport, lipid particle-ER membrane (r_3755)
   phosphatidate (1-16:0, 2-18:1) [lipid particle] ⇌ phosphatidate (1-16:0, 2-18:1) [endoplasmic reticulum membrane]

76. phosphatidate (1-16:1, 2-18:1) transport, lipid particle-ER membrane (r_3756)
   phosphatidate (1-16:1, 2-18:1) [lipid particle] ⇌ phosphatidate (1-16:1, 2-18:1) [endoplasmic reticulum membrane]

77. phosphatidate (1-18:0, 2-18:1) transport, lipid particle-ER membrane (r_3757)
   phosphatidate (1-18:0, 2-18:1) [lipid particle] ⇌ phosphatidate (1-18:0, 2-18:1) [endoplasmic reticulum membrane]

78. phosphatidate (1-18:1, 2-18:1) transport, lipid particle-ER membrane (r_3758)
   phosphatidate (1-18:1, 2-18:1) [lipid particle] ⇌ phosphatidate (1-18:1, 2-18:1) [endoplasmic reticulum membrane]